Carbon metabolism - Streptococcus thermophilus ND03
KEGG pathway stn01200
Organism: Streptococcus thermophilus ND03 (Prokaryotes > Bacteria > Bacilli > Streptococcus)
Projected from a reference pathway through KEGG orthologs, so not all of it need apply to this organism.
Class: Pathway map

Carbon metabolism is the most basic aspect of life. This map presents an overall view of central carbon metabolism, where the number of carbons is shown for each compound denoted by a circle, excluding a cofactor (CoA, CoM, THF, or THMPT) that is replaced by an asterisk. The map contains carbon utilization pathways of glycolysis (map00010), pentose phosphate pathway (map00030), and citrate cycle (map00020), and six known carbon fixation pathways (map00710 and map00720) as well as some pathways of methane metabolism (map00680). The six carbon fixation pathways are: (1) reductive pentose phosphate cycle (Calvin cycle) in plants and cyanobacteria that perform oxygenic photosynthesis, (2) reductive citrate cycle in photosynthetic green sulfur bacteria and some chemolithoautotrophs, (3) 3-hydroxypropionate bi-cycle in photosynthetic green nonsulfur bacteria, two variants of 4-hydroxybutyrate pathways in Crenarchaeota called (4) hydroxypropionate-hydroxybutyrate cycle and (5) dicarboxylate-hydroxybutyrate cycle, and (6) reductive acetyl-CoA pathway in methanogenic bacteria.

## Glycolysis (Embden-Meyerhof pathway), glucose => pyruvate (module M00001, complete in this genome)
1) alpha-D-Glucose => alpha-D-Glucose 6-phosphate. ATP + alpha-D-Glucose <=> ADP + alpha-D-Glucose 6-phosphate (R01786, EC 2.7.1.2). Catalysed by glucokinase: STND_0717.
2) alpha-D-Glucose 6-phosphate <=> D-Fructose 6-phosphate (R13199, EC 5.3.1.9). Catalysed by glucose-6-phosphate isomerase: STND_0195.
3) D-Fructose 6-phosphate => D-Fructose 1,6-bisphosphate. ATP + D-Fructose 6-phosphate <=> ADP + D-Fructose 1,6-bisphosphate (R00756, EC 2.7.1.11). Catalysed by 6-phosphofructokinase 1: STND_1133.
4) D-Fructose 1,6-bisphosphate <=> Glycerone phosphate + D-Glyceraldehyde 3-phosphate (R01068, EC 4.1.2.13). Catalysed by fructose-bisphosphate aldolase, class II: STND_1852.
5) Glycerone phosphate <=> D-Glyceraldehyde 3-phosphate. D-Glyceraldehyde 3-phosphate <=> Glycerone phosphate (R01015, EC 5.3.1.1). Catalysed by triosephosphate isomerase (TIM): STND_0485.
6) D-Glyceraldehyde 3-phosphate <=> 3-Phospho-D-glyceroyl phosphate. D-Glyceraldehyde 3-phosphate + Orthophosphate + NAD+ <=> 3-Phospho-D-glyceroyl phosphate + NADH + H+ (R01061, EC 1.2.1.12). Catalysed by glyceraldehyde 3-phosphate dehydrogenase (phosphorylating): STND_1725.
7) 3-Phospho-D-glyceroyl phosphate <=> 3-Phospho-D-glycerate. ATP + 3-Phospho-D-glycerate <=> ADP + 3-Phospho-D-glyceroyl phosphate (R01512, EC 2.7.2.3). Catalysed by phosphoglycerate kinase: STND_1718.
8) 3-Phospho-D-glycerate <=> 2-Phospho-D-glycerate. 2-Phospho-D-glycerate <=> 3-Phospho-D-glycerate (R01518, EC 5.4.2.11). Catalysed by 2,3-bisphosphoglycerate-dependent phosphoglycerate mutase: STND_1142.
9) 2-Phospho-D-glycerate <=> Phosphoenolpyruvate. 2-Phospho-D-glycerate <=> Phosphoenolpyruvate + H2O (R00658, EC 4.2.1.11). Catalysed by enolase 1/2/3: STND_0634.
10) Phosphoenolpyruvate => Pyruvate. ATP + Pyruvate <=> ADP + Phosphoenolpyruvate (R00200, EC 2.7.1.40). Catalysed by pyruvate kinase: STND_1132.

## Serine biosynthesis, glycerate-3P => serine (module M00020, complete in this genome)
1) 3-Phospho-D-glycerate => 3-Phosphonooxypyruvate. 3-Phospho-D-glycerate + NAD+ <=> 3-Phosphonooxypyruvate + NADH + H+ (R01513, EC 1.1.1.95). Catalysed by D-3-phosphoglycerate dehydrogenase / 2-oxoglutarate reductase: STND_1461.
2) 3-Phosphonooxypyruvate => O-Phospho-L-serine. O-Phospho-L-serine + 2-Oxoglutarate <=> 3-Phosphonooxypyruvate + L-Glutamate (R04173, EC 2.6.1.52). Catalysed by phosphoserine aminotransferase: STND_1463.
3) O-Phospho-L-serine => L-Serine. O-Phospho-L-serine + H2O <=> L-Serine + Orthophosphate (R00582, EC 3.1.3.3). Catalysed by phosphoserine phosphatase: STND_1452.

## Citrate cycle, first carbon oxidation, oxaloacetate => 2-oxoglutarate (module M00010, complete in this genome)
1) Oxaloacetate + Acetyl-CoA <=> Citrate. Citrate + CoA <=> Acetyl-CoA + H2O + Oxaloacetate (R00351, EC 2.3.3.1, 2.3.3.5). Catalysed by citrate synthase: STND_1217.
2) Citrate => Isocitrate. Citrate <=> cis-Aconitate + H2O (R01325, EC 4.2.1.3). Catalysed by aconitate hydratase: STND_1218. Then: Isocitrate <=> cis-Aconitate + H2O (R01900, EC 4.2.1.3). Catalysed by aconitate hydratase: STND_1218. Alternatively: Citrate <=> Isocitrate (R01324, EC 4.2.1.3). Catalysed by aconitate hydratase: STND_1218.
3) Isocitrate => 2-Oxoglutarate. Isocitrate + NADP+ <=> Oxalosuccinate + NADPH + H+ (R01899, EC 1.1.1.42). Catalysed by isocitrate dehydrogenase: STND_1216. Then: Oxalosuccinate <=> 2-Oxoglutarate + CO2 (R00268, EC 1.1.1.42). Catalysed by isocitrate dehydrogenase: STND_1216. Alternatively: Isocitrate + NADP+ <=> 2-Oxoglutarate + CO2 + NADPH + H+ (R00267, EC 1.1.1.42). Catalysed by isocitrate dehydrogenase: STND_1216.

## Cysteine biosynthesis, serine => cysteine (module M00021, complete in this genome)
1) L-Serine => O-Acetyl-L-serine. L-Serine + Acetyl-CoA <=> O-Acetyl-L-serine + CoA (R00586, EC 2.3.1.30). Catalysed by serine O-acetyltransferase: STND_0088, STND_0835.
2) O-Acetyl-L-serine + Hydrogen sulfide => L-Cysteine. O-Acetyl-L-serine + Hydrogen sulfide <=> L-Cysteine + Acetate (R00897, EC 2.5.1.47). Catalysed by cysteine synthase: STND_0359, STND_0833.

## Phosphate acetyltransferase-acetate kinase pathway, acetyl-CoA => acetate (module M00579, complete in this genome)
1) Acetyl-CoA <=> Acetyl phosphate. Acetyl-CoA + Orthophosphate <=> CoA + Acetyl phosphate (R00230, EC 2.3.1.8). Catalysed by phosphate acetyltransferase: STND_1388.
2) Acetyl phosphate <=> Acetate. ATP + Acetate <=> ADP + Acetyl phosphate (R00315, EC 2.7.2.1). Catalysed by acetate kinase: STND_1796.

## Reductive pentose phosphate cycle (Calvin cycle) (module M00165, partly present)
1) CO2 + D-Ribulose 1,5-bisphosphate => 3-Phospho-D-glycerate. Reaction R00024. No gene is listed for this step.
2) 3-Phospho-D-glycerate <=> 3-Phospho-D-glyceroyl phosphate. Reaction R01512 (STND_1718), as in step 7 of module M00001.
3) 3-Phospho-D-glyceroyl phosphate <=> D-Glyceraldehyde 3-phosphate. Reaction R01061 (STND_1725), as in step 6 of module M00001.
4) D-Glyceraldehyde 3-phosphate <=> Glycerone phosphate. Reaction R01015 (STND_0485), as in step 5 of module M00001.
5) D-Glyceraldehyde 3-phosphate + Glycerone phosphate <=> D-Fructose 1,6-bisphosphate. Reaction R01068 (STND_1852), as in step 4 of module M00001.
6) D-Fructose 1,6-bisphosphate => D-Fructose 6-phosphate. Reaction R00762. No gene is listed for this step.
7) D-Fructose 6-phosphate + D-Glyceraldehyde 3-phosphate <=> D-Erythrose 4-phosphate + D-Xylulose 5-phosphate (R01067, EC 2.2.1.1). Catalysed by transketolase: STND_0301.
8) D-Erythrose 4-phosphate + Glycerone phosphate => Sedoheptulose 1,7-bisphosphate. Sedoheptulose 1,7-bisphosphate <=> Glycerone phosphate + D-Erythrose 4-phosphate (R01829, EC 4.1.2.13). Catalysed by fructose-bisphosphate aldolase, class II: STND_1852.
9) From the product of step 7: D-Erythrose 4-phosphate + D-Fructose 6-phosphate <=> Sedoheptulose 7-phosphate + D-Glyceraldehyde 3-phosphate. Reaction R08575. No gene is listed for this step.
10) From the product of step 8: Sedoheptulose 1,7-bisphosphate => Sedoheptulose 7-phosphate. Reaction R01845. No gene is listed for this step.
11) Sedoheptulose 7-phosphate + D-Glyceraldehyde 3-phosphate <=> D-Ribose 5-phosphate + D-Xylulose 5-phosphate (R01641, EC 2.2.1.1). Catalysed by transketolase: STND_0301.
12) D-Ribose 5-phosphate <=> D-Ribulose 5-phosphate (R01056, EC 5.3.1.6). Catalysed by ribose 5-phosphate isomerase A: STND_1043.
13) From the product of step 11: D-Xylulose 5-phosphate <=> D-Ribulose 5-phosphate. D-Ribulose 5-phosphate <=> D-Xylulose 5-phosphate (R01529, EC 5.1.3.1). Catalysed by ribulose-phosphate 3-epimerase: STND_1733.
14) D-Ribulose 5-phosphate => D-Ribulose 1,5-bisphosphate. Reaction R01523. No gene is listed for this step.

## Further reactions
  Acetyl-CoA => Malonyl-CoA. ATP + Acetyl-CoA + HCO3- <=> ADP + Orthophosphate + Malonyl-CoA (R00742, EC 6.4.1.2). Catalysed by acetyl-CoA carboxylase, biotin carboxylase subunit: STND_0382; acetyl-CoA carboxylase carboxyl transferase subunit alpha: STND_0384; acetyl-CoA carboxylase carboxyl transferase subunit beta: STND_0383; acetyl-CoA carboxylase biotin carboxyl carrier protein: STND_0380.
  Phosphoenolpyruvate => Oxaloacetate. Orthophosphate + Oxaloacetate <=> H2O + Phosphoenolpyruvate + CO2 (R00345, EC 4.1.1.31). Catalysed by phosphoenolpyruvate carboxylase: STND_0708.
  Glycine => L-Serine. 5,10-Methylenetetrahydrofolate + Glycine + H2O <=> Tetrahydrofolate + L-Serine (R00945, EC 2.1.2.1). Catalysed by glycine hydroxymethyltransferase: STND_0743.
  Glycine => Ammonia. Glycine + Tetrahydrofolate + NAD+ <=> 5,10-Methylenetetrahydrofolate + Ammonia + CO2 + NADH + H+ (R01221, EC 1.4.1.27). Catalysed by dihydrolipoyl dehydrogenase: STND_0985.
  Formate + Tetrahydrofolate => 10-Formyltetrahydrofolate. Tetrahydrofolate + Formate + ATP <=> ADP + Orthophosphate + 10-Formyltetrahydrofolate (R00943, EC 6.3.4.3). Catalysed by formate--tetrahydrofolate ligase: STND_0782.
  10-Formyltetrahydrofolate => 5,10-Methenyltetrahydrofolate. 5,10-Methenyltetrahydrofolate + H2O <=> 10-Formyltetrahydrofolate + H+ (R01655, EC 3.5.4.9). Catalysed by methylenetetrahydrofolate dehydrogenase (NADP+) / methenyltetrahydrofolate cyclohydrolase: STND_0611.
  5,10-Methenyltetrahydrofolate => 5,10-Methylenetetrahydrofolate. 5,10-Methylenetetrahydrofolate + NADP+ <=> 5,10-Methenyltetrahydrofolate + NADPH (R01220, EC 1.5.1.5). Catalysed by methylenetetrahydrofolate dehydrogenase (NADP+) / methenyltetrahydrofolate cyclohydrolase: STND_0611.
  5,10-Methylenetetrahydrofolate => 5-Methyltetrahydrofolate. 5-Methyltetrahydrofolate + NAD+ <=> 5,10-Methylenetetrahydrofolate + NADH + H+ (R07168, EC 1.5.1.54). Catalysed by methylenetetrahydrofolate reductase (NADH): STND_0777.
  Dihydrolipoylprotein => Lipoylprotein. Dihydrolipoylprotein + NAD+ <=> Lipoylprotein + NADH + H+ (R03815, EC 1.8.1.4). Catalysed by dihydrolipoyl dehydrogenase: STND_0985.
  D-Ribose 5-phosphate <=> 5-Phospho-alpha-D-ribose 1-diphosphate. ATP + D-Ribose 5-phosphate <=> AMP + 5-Phospho-alpha-D-ribose 1-diphosphate (R01049, EC 2.7.6.1). Catalysed by ribose-phosphate pyrophosphokinase: STND_0021, STND_1393.
  (Z)-But-2-ene-1,2,3-tricarboxylate <=> (2S,3R)-3-Hydroxybutane-1,2,3-tricarboxylate. (2S,3R)-3-Hydroxybutane-1,2,3-tricarboxylate <=> (Z)-But-2-ene-1,2,3-tricarboxylate + H2O (R04425, EC 4.2.1.99). Catalysed by aconitate hydratase A / 2-methylisocitrate dehydratase: STND_1218.
  Pyruvate => Acetyl-CoA. Pyruvate + CoA + NAD+ <=> Acetyl-CoA + CO2 + NADH + H+ (R00209, EC 1.2.1.104). Catalysed by pyruvate dehydrogenase E1 component subunit alpha: STND_0988; pyruvate dehydrogenase E1 component subunit beta: STND_0987; dihydrolipoyl dehydrogenase: STND_0985; pyruvate dehydrogenase E2 component (dihydrolipoyllysine-residue acetyltransferase): STND_0986.
  D-Glyceraldehyde 3-phosphate => 3-Phospho-D-glycerate. D-Glyceraldehyde 3-phosphate + NADP+ + H2O <=> 3-Phospho-D-glycerate + NADPH + H+ (R01058, EC 1.2.1.9). Catalysed by glyceraldehyde-3-phosphate dehydrogenase (NADP+): STND_1212.
  2-Oxoglutarate => Succinyl-CoA. 2-Oxoglutarate + CoA + NAD+ <=> Succinyl-CoA + CO2 + NADH + H+ (R08549, EC 1.2.1.105). Catalysed by dihydrolipoyl dehydrogenase: STND_0985.
  alpha-D-Glucose 6-phosphate <=> beta-D-Fructose 6-phosphate (R02740, EC 5.3.1.9). Catalysed by glucose-6-phosphate isomerase: STND_0195.
  L-Serine => Ammonia + Pyruvate. L-Serine <=> Pyruvate + Ammonia (R00220, EC 4.3.1.19). Catalysed by threonine dehydratase: STND_0154.

## Modules complete in this genome
  Serine biosynthesis, glycerate-3P => serine (M00020)
  Cysteine biosynthesis, serine => cysteine (M00021)
  Citrate cycle, first carbon oxidation, oxaloacetate => 2-oxoglutarate (M00010)
  Glycolysis, core module involving three-carbon compounds (M00002)
  PRPP biosynthesis, ribose-5P => PRPP (M00005)
  Glycolysis (Embden-Meyerhof pathway), glucose => pyruvate (M00001)
  Phosphate acetyltransferase-acetate kinase pathway, acetyl-CoA => acetate (M00579)
  Pyruvate oxidation, pyruvate => acetyl-CoA (M00307)
